One subsystem of Path2Models BMID000000142744, a genome-scale metabolic model of Mesotoga prima MesG1.Ag.4.2: 20 reactions and 16 genes.
The model assigns no subsystems; reactions are grouped by the KEGG pathway of their KEGG reaction, so a group may be only a fragment of its pathway. Arrows are two-way because the pipeline did not curate directions.

1. ATP:alpha-D-glucose 6-phosphotransferase, EC 2.7.1.1, 2.7.1.2
   H(+) + alpha-D-glucose 6-phosphate(2-) + ADP ⇌ ATP + alpha-D-glucose  (intracellular)
   Genes: THEBA_RS03660 [Theba_0709] or THEBA_RS07260 [Theba_1434]

2. alpha-D-Glucose 6-phosphate phosphohydrolase, EC 3.1.3.9
   H2O + alpha-D-glucose 6-phosphate(2-) ⇌ phosphate + alpha-D-glucose  (intracellular)
   Genes: THEBA_RS03660 [Theba_0709] or THEBA_RS07260 [Theba_1434]

3. ATP:D-tagatose-6-phosphate 1-phosphotransferase, EC 2.7.1.11, 2.7.1.144, 2.7.1.145, 2.7.1.56
   H(+) + D-tagatose 1,6-bisphosphate + ADP ⇌ ATP + D-tagatofuranose 6-phosphate(2-)  (intracellular)
   Genes: THEBA_RS02335 [Theba_0439] or THEBA_RS03040 [Theba_0582] or THEBA_RS09475 [Theba_1887] or pfkA [Theba_2216]

4. CTP:D-Tagatose 6-phosphate 1-phosphotransferase, EC 2.7.1.11
   2 H(+) + D-tagatose 1,6-bisphosphate + CDP ⇌ CTP(3-) + D-tagatofuranose 6-phosphate(2-)  (intracellular)
   Genes: THEBA_RS02335 [Theba_0439] or THEBA_RS03040 [Theba_0582] or THEBA_RS09475 [Theba_1887] or pfkA [Theba_2216]

5. UTP:D-Tagatose 6-phosphate 1-phosphotransferase, EC 2.7.1.11
   2 H(+) + D-tagatose 1,6-bisphosphate + UDP ⇌ UTP (3-) + D-tagatofuranose 6-phosphate(2-)  (intracellular)
   Genes: THEBA_RS02335 [Theba_0439] or THEBA_RS03040 [Theba_0582] or THEBA_RS09475 [Theba_1887] or pfkA [Theba_2216]

6. ITP:D-Tagatose 6-phosphate 1-phosphotransferase, EC 2.7.1.11
   2 H(+) + D-tagatose 1,6-bisphosphate + IDP ⇌ ITP(3-) + D-tagatofuranose 6-phosphate(2-)  (intracellular)
   Genes: THEBA_RS02335 [Theba_0439] or THEBA_RS03040 [Theba_0582] or THEBA_RS09475 [Theba_1887] or pfkA [Theba_2216]

7. UTP:alpha-D-galactose-1-phosphate uridylyltransferase, EC 2.7.7.10
   H(+) + diphosphate(3-) + UDP-alpha-D-galactose ⇌ H(+) + UTP (3-) + alpha-D-galactose 1-phosphate(2-)  (intracellular)
   Genes: galT [Theba_0659]

8. UDP-glucose:alpha-D-galactose-1-phosphate uridylyltransferase, EC 2.7.7.12
   alpha-D-galactose 1-phosphate(2-) + UDP-D-glucose(2-) ⇌ alpha-D-glucose 1-phosphate(2-) + UDP-alpha-D-galactose  (intracellular)
   Genes: galT [Theba_0659]

9. UDP-glucose 4-epimerase, EC 5.1.3.2
   UDP-D-glucose(2-) ⇌ UDP-alpha-D-galactose  (intracellular)
   Genes: THEBA_RS05260 [Theba_1032]

10. ATP:D-galactose 1-phosphotransferase, EC 2.7.1.6
   H(+) + alpha-D-galactose 1-phosphate(2-) + ADP ⇌ ATP + D-galactopyranose  (intracellular)
   Genes: galK [Theba_1527]

11. R03634, EC 3.2.1.22
   raffinose + D-galactopyranose ⇌ stachyose + H2O  (intracellular)
   Genes: aglA [Theba_0408] or THEBA_RS07730 [Theba_1530]

12. R05549, EC 3.2.1.22
   melibiose + D-galactopyranose ⇌ manninotriose + H2O  (intracellular)
   Genes: aglA [Theba_0408] or THEBA_RS07730 [Theba_1530]

13. Raffinose galactohydrolase, EC 3.2.1.22
   H2O + raffinose ⇌ sucrose + D-galactopyranose  (intracellular)
   Genes: aglA [Theba_0408] or THEBA_RS07730 [Theba_1530]

14. Galactosylglycerol galactohydrolase, EC 3.2.1.22
   H2O + 3-beta-D-galactosyl-sn-glycerol ⇌ alditol + D-galactopyranose  (intracellular)
   Genes: aglA [Theba_0408] or THEBA_RS07730 [Theba_1530]

15. Epimelibiose galactohydrolase, EC 3.2.1.22
   H2O + Epimelibiose ⇌ D-mannopyranose + D-galactopyranose  (intracellular)
   Genes: aglA [Theba_0408] or THEBA_RS07730 [Theba_1530]

16. Melibiitol galactohydrolase, EC 3.2.1.22
   H2O + 1-O-β-D-glucopyranosyl-D-mannitol ⇌ D-glucitol + D-galactopyranose  (intracellular)
   Genes: aglA [Theba_0408] or THEBA_RS07730 [Theba_1530]

17. 3-O-alpha-D-Galactosyl-1D-myo-inositol galactohydrolase, EC 3.2.1.22
   H2O + alpha-D-galactosyl-(1->3)-1D-myo-inositol ⇌ myo-inositol + D-galactopyranose  (intracellular)
   Genes: aglA [Theba_0408] or THEBA_RS07730 [Theba_1530]

18. Galactan galactohydrolase, EC 3.2.1.23
   H2O + galactan ⇌ galactan + D-galactopyranose  (intracellular)
   Genes: THEBA_RS11410 [Theba_2293] or THEBA_RS12370 [Theba_2484] or THEBA_RS12385 [Theba_2487] or THEBA_RS13640 [Theba_2729]

19. melibiose galactohydrolase, EC 3.2.1.20, 3.2.1.22
   melibiose + H2O ⇌ D-glucopyranose + D-galactopyranose  (intracellular)
   Genes: aglA [Theba_0408] or THEBA_RS07730 [Theba_1530]

20. sucrose glucohydrolase, EC 3.2.1.10, 3.2.1.20, 3.2.1.26, 3.2.1.48
   sucrose + H2O ⇌ beta-D-fructofuranose + D-glucopyranose  (intracellular)
   Genes: THEBA_RS07750 [Theba_1534]

Genes: THEBA_RS03660, THEBA_RS07260, aglA, THEBA_RS07730, THEBA_RS02335, THEBA_RS03040, THEBA_RS09475, pfkA, THEBA_RS07750, THEBA_RS05260, galT, galK, THEBA_RS11410, THEBA_RS12370, THEBA_RS12385, THEBA_RS13640

Subsystem: Galactose metabolism